A KEGG organism pathway
Organism: Pseudomonas sp. TCU-HL1 (Prokaryotes > Bacteria > other Gammaproteobacteria > Pseudomonas)
Genes are placed on KEGG's reference pathway by orthology. The organism may not use every step.

## Reaction sequence 1
(1) L-Glutamate => gamma-L-Glutamyl-L-cysteine. ATP + L-Glutamate + L-Cysteine <=> ADP + Orthophosphate + gamma-L-Glutamyl-L-cysteine (R00894, EC 6.3.2.2). Catalysed by glutamate---cysteine ligase: THL1_5477; glutamate---cysteine ligase / carboxylate-amine ligase: THL1_2719.
(2) gamma-L-Glutamyl-L-cysteine => Glutathione. ATP + gamma-L-Glutamyl-L-cysteine + Glycine <=> ADP + Orthophosphate + Glutathione (R00497, EC 6.3.2.3). Catalysed by glutathione synthase: THL1_297.

## Further reactions
- 5-Oxoproline => L-Glutamate. ATP + 5-Oxoproline + 2 H2O <=> ADP + Orthophosphate + L-Glutamate (R00251, EC 3.5.2.9). Catalysed by 5-oxoprolinase (ATP-hydrolysing) subunit A: THL1_1037, THL1_2730; 5-oxoprolinase (ATP-hydrolysing) subunit B: THL1_1038, THL1_2729; 5-oxoprolinase (ATP-hydrolysing) subunit C: THL1_1039, THL1_2728.
- NADPH + Glutathione disulfide => NADP+ + Glutathione. 2 Glutathione + NADP+ <=> Glutathione disulfide + NADPH + H+ (R00115, EC 1.8.1.7). Catalysed by glutathione reductase (NADPH): THL1_2505.
- Glutathione => Glutathione disulfide. Hydrogen peroxide + 2 Glutathione <=> Glutathione disulfide + 2 H2O (R00274, EC 1.11.1.9). Catalysed by glutathione peroxidase: THL1_1830, THL1_2324, THL1_4775.
- Glutathione => Cys-Gly + L-Glutamate. Glutathione + H2O <=> Cys-Gly + L-Glutamate (R00494, EC 3.4.19.13). Catalysed by gamma-glutamyltranspeptidase / glutathione hydrolase: THL1_222.
- Cys-Gly => Glycine + L-Cysteine. Cys-Gly + H2O <=> L-Cysteine + Glycine (R00899, EC 3.4.11.1, 3.4.11.2). Catalysed by leucyl aminopeptidase: THL1_1170; aminopeptidase N: THL1_2058.
- Glutathione + L-Amino acid => (5-L-Glutamyl)-L-amino acid + Cys-Gly. Glutathione + L-Amino acid <=> Cys-Gly + (5-L-Glutamyl)-L-amino acid (R01262, EC 2.3.2.2). Catalysed by gamma-glutamyltranspeptidase / glutathione hydrolase: THL1_222.
- RX + Glutathione => R-S-Glutathione. RX + Glutathione <=> Halide + R-S-Glutathione (R03522, EC 2.5.1.18). Catalysed by glutathione S-transferase: THL1_1139, THL1_2090, THL1_2219, THL1_2329, THL1_3702, THL1_377, THL1_4519, THL1_5565.
- R-S-Glutathione => R-S-Cysteinylglycine + L-Glutamate. R-S-Glutathione + H2O <=> R-S-Cysteinylglycine + L-Glutamate (R03916, EC 2.3.2.2). Catalysed by gamma-glutamyltranspeptidase / glutathione hydrolase: THL1_222.
- R-S-Cysteinylglycine => S-Substituted L-cysteine + Glycine. R-S-Cysteinylglycine + H2O <=> S-Substituted L-cysteine + Glycine (R04951, EC 3.4.11.1, 3.4.11.2). Catalysed by leucyl aminopeptidase: THL1_1170; aminopeptidase N: THL1_2058.
- Glutathione <=> Cys-Gly + 5-Oxoproline (R11861, EC 4.3.2.7). Catalysed by glutathione-specific gamma-glutamylcyclotransferase: THL1_4023.
- NADP+ => NADPH. Isocitrate + NADP+ <=> 2-Oxoglutarate + CO2 + NADPH + H+ (R00267, EC 1.1.1.42). Catalysed by isocitrate dehydrogenase: THL1_2473, THL1_2474.
- NADP+ => NADPH. beta-D-Glucose 6-phosphate + NADP+ <=> D-Glucono-1,5-lactone 6-phosphate + NADPH + H+ (R02736, EC 1.1.1.363, 1.1.1.49). Catalysed by glucose-6-phosphate 1-dehydrogenase: THL1_1530, THL1_5697.
- L-Ornithine => Putrescine. L-Ornithine <=> Putrescine + CO2 (R00670, EC 4.1.1.17). Catalysed by ornithine decarboxylase: THL1_1033.
- Putrescine => Spermidine. S-Adenosylmethioninamine + Putrescine <=> 5'-Methylthioadenosine + Spermidine (R01920, EC 2.5.1.16). Catalysed by spermidine synthase: THL1_3686.
- Cadaverine => Aminopropylcadaverine. S-Adenosylmethioninamine + Cadaverine <=> 5'-Methylthioadenosine + Aminopropylcadaverine (R08359, EC 2.5.1.16). Catalysed by spermidine synthase: THL1_3686.

## Compounds on the reference map, across all species
NADPH; NADP+; Acetyl-CoA; L-Glutamate; Glycine; Glutathione; Ascorbate; L-Ornithine; L-Cysteine; Glutathione disulfide; Putrescine; L-Amino acid; Spermidine; gamma-L-Glutamyl-L-cysteine; Spermine; RX; Cys-Gly; Cadaverine; 5-Oxoproline; Trypanothione; R-S-Glutathione; Trypanothione disulfide; Bis-gamma-glutamylcystine; (5-L-Glutamyl)-L-amino acid; Dehydroascorbate; S-Substituted L-cysteine; S-Substituted N-acetyl-L-cysteine; R-S-Cysteinylglycine; Glutathionylspermidine; Glutathionylspermine; Bis(glutathionyl)spermine; Bis(glutathionyl)spermine disulfide; Aminopropylcadaverine; Glutathionylaminopropylcadaverine; Homotrypanothione; Homotrypanothione disulfide; Tryparedoxin; Tryparedoxin disulfide

This pathway is Glutathione metabolism - Pseudomonas sp. TCU-HL1.
KEGG pathway pset00480
Class: Metabolism > Metabolism of other amino acids

## Modules complete in this genome
- Glutathione biosynthesis, glutamate => glutathione (M00118)

## Related pathways
- Arginine biosynthesis; Alanine, aspartate and glutamate metabolism; Cysteine and methionine metabolism; Taurine and hypotaurine metabolism; Cyanoamino acid metabolism
